# Cardiolipin Biosynthesis CL(i-13:0/a-21:0/a-25:0/i-18:0) (SMP0056336, PW057254)

Organism: Homo sapiens
Category: Disease

## Description
Cardiolipin (CL) is an important component of the inner mitochondrial membrane where it constitutes about 20% of the total lipid composition. It is essential for the optimal function of numerous enzymes that are involved in mitochondrial energy metabolism. (Wikipedia) Cardiolipin biosynthesis occurs mainly in the mitochondria, but there also exists an alternative synthesis route for CDP-diacylglycerol that takes place in the endoplasmic reticulum. This second route may supplement this pathway. All membrane-localized enzymes are coloured dark green in the image. First, dihydroxyacetone phosphate (or glycerone phosphate) from glycolysis is used by the cytosolic enzyme glycerol-3-phosphate dehydrogenase [NAD(+)] to synthesize sn-glycerol 3-phosphate. Second, the mitochondrial outer membrane enzyme glycerol-3-phosphate acyltransferase esterifies an acyl-group to the sn-1 position of sn-glycerol 3-phosphate to form 1-acyl-sn-glycerol 3-phosphate (lysophosphatidic acid or LPA). Third, the enzyme 1-acyl-sn-glycerol-3-phosphate acyltransferase converts LPA into phosphatidic acid (PA or 1,2-diacyl-sn-glycerol 3-phosphate) by esterifying an acyl-group to the sn-2 position of the glycerol backbone. PA is then transferred to the inner mitochondrial membrane to continue cardiolipin synthesis. Fourth, magnesium-dependent phosphatidate cytidylyltransferase catalyzes the conversion of PA into CDP-diacylglycerol. Fifth, CDP-diacylglycerol--glycerol-3-phosphate 3-phosphatidyltransferase synthesizes phosphatidylglycerophosphate (PGP). Sixth, phosphatidylglycerophosphatase and protein-tyrosine phosphatase dephosphorylates PGP to form phosphatidylglycerol (PG). Last, cardiolipin synthase catalyzes the synthesis of cardiolipin by transferring a phosphatidyl group from a second CDP-diacylglycerol to PG. It requires a divalent metal cation cofactor. Newly synthesized cardiolipins undergo remodeling, a process carried out by the enzyme tafazzin. A mutated tafazzin gene disrupts this post-synthetic remodeling and causes Barth syndrome (BTHS), an X-linked human disease (PMID: 16973164). BTHS patients seem to lack acyl specificity and consequently, many potential cardiolipin species can exist (PMID: 16226238).

## Steps
1. NADH + Dihydroxyacetone phosphate + Hydrogen Ion => NAD + Glycerol 3-phosphate; catalysed by Glycerol-3-phosphate dehydrogenase [NAD(+)], cytoplasmic (GPD1)
2. Isotridecanoyl-CoA + Glycerol 3-phosphate => Coenzyme A + LPA(i-13:0/0:0); catalysed by Glycerol-3-phosphate acyltransferase 1, mitochondrial (GPAM)
3. LPA(i-13:0/0:0) + Anteisoheneicosanoyl-CoA => Coenzyme A + PA(i-13:0/a-21:0); catalysed by 1-acyl-sn-glycerol-3-phosphate acyltransferase epsilon (AGPAT5)
4. Cytidine triphosphate + PA(i-13:0/a-21:0) => Pyrophosphate + CDP-DG(i-13:0/a-21:0); catalysed by Phosphatidate cytidylyltransferase 2 (CDS2); EC 2.7.7.41
5. CDP-DG(i-13:0/a-21:0) + Glycerol 3-phosphate => Cytidine monophosphate + PGP(i-13:0/a-21:0); catalysed by CDP-diacylglycerol--glycerol-3-phosphate 3-phosphatidyltransferase, mitochondrial (PGS1); EC 2.7.8.5
6. PGP(i-13:0/a-21:0) + Water => PG(i-13:0/a-21:0) + Phosphate; catalysed by Phosphatidylglycerophosphatase and protein-tyrosine phosphatase 1 (PTPMT1)
7. PG(i-13:0/a-21:0) + CDP-DG(a-25:0/i-18:0) => Cytidine monophosphate + CL(i-13:0/a-21:0/a-25:0/i-18:0); catalysed by Cardiolipin synthase (CRLS1)

## Linked pathways
Glycolysis via Dihydroxyacetone phosphate

## Proteins
Phosphatidate cytidylyltransferase 2 (CDS2, O95674); Cardiolipin synthase (CRLS1, Q9UJA2); CDP-diacylglycerol--glycerol-3-phosphate 3-phosphatidyltransferase, mitochondrial (PGS1, Q32NB8); Glycerol-3-phosphate acyltransferase 1, mitochondrial (GPAM, Q9HCL2); Glycerol-3-phosphate dehydrogenase [NAD(+)], cytoplasmic (GPD1, P21695); Phosphatidylglycerophosphatase and protein-tyrosine phosphatase 1 (PTPMT1, Q8WUK0); 1-acyl-sn-glycerol-3-phosphate acyltransferase epsilon (AGPAT5, Q9NUQ2)

## Metabolites
Anteisoheneicosanoyl-CoA; CDP-DG(a-25:0/i-18:0); CDP-DG(i-13:0/a-21:0); CL(i-13:0/a-21:0/a-25:0/i-18:0); Coenzyme A; Cytidine monophosphate; Cytidine triphosphate; Dihydroxyacetone phosphate; Glycerol 3-phosphate; Hydrogen Ion; Isotridecanoyl-CoA; LPA(i-13:0/0:0); NAD; NADH; PA(i-13:0/a-21:0); PG(i-13:0/a-21:0); PGP(i-13:0/a-21:0); Phosphate; Pyrophosphate; Water

## References
PMID 16678169, PMID 21173190, PMID 22409430, PMID 18238778, PMID 16460752, PMID 24549054, PMID 7772607, PMID 14702039, PMID 17974005